One subsystem of AGORA2 Bacillus cereus Rock4 2, a genome-scale metabolic model of Bacillus cereus Rock4 2, version 2.01: 22 reactions and 52 genes.

- L-aspartate + ATP => 4-Phospho-L-aspartate + ADP in the cytosol. aspartate kinase, irreversible, encoded by (BCERE0023_RS08620 or BCERE0023_RS18565) or (WP_000287725.1 or BCERE0023_RS19790 or WP_000006080.1).
- L-Aspartate 4-semialdehyde + Nicotinamide adenine dinucleotide phosphate + hydrogenphosphate <=> 4-Phospho-L-aspartate + proton + Nicotinamide adenine dinucleotide phosphate - reduced in the cytosol. aspartate-semialdehyde dehydrogenase (EC 1.2.1.11), encoded by (WP_000414846.1 or WP_000726549.1 or BCERE0023_RS11390 or BCERE0023_RS18570) or (BCERE0023_RS18570 or BCERE0023_RS11390 or WP_000726549.1 or WP_000414846.1).
- Choline + Nicotinamide adenine dinucleotide => betaine aldehyde + proton + Nicotinamide adenine dinucleotide - reduced in the cytosol. choline dehydrogenase (EC 1.1.1.-, 1.1.1.1), encoded by BCERE0023_RS21660 or WP_000901745.1 or BCERE0023_RS10595 or WP_000644550.1 or WP_000645263.1 or BCERE0023_RS12570 or WP_033667951.1.
- Hydrogen sulfide + L-serine => L-cysteine + Water in the cytosol. L-Serine hydro-lyase (adding homocysteine), encoded by BCERE0023_RS21650.
- O2 + D-proline => 1-pyrroline-2-carboxylate + Hydrogen peroxide + proton in the cytosol. pro-D[c]:oxygen oxidoreductase (deaminating) (EC 1.4.3.3), encoded by BCERE0023_RS13485.
- L-serine + 5,6,7,8-Tetrahydrofolate <=> Glycine + Water + 5,10-Methylenetetrahydrofolate in the cytosol. Glycine Hydroxymethyltransferase, Reversible (EC 2.1.2.1), encoded by WP_000349809.1 or BCERE0023_RS25985 or WP_000577284.1.
- Glycine + proton + Lipoylprotein => S-Aminomethyldihydrolipoylprotein + Carbon dioxide in the cytosol. glycine-cleavage complex (EC 1.4.4.2), encoded by BCERE0023_RS20925 or BCERE0023_RS20920.
- S-Aminomethyldihydrolipoylprotein + 5,6,7,8-Tetrahydrofolate => Dihydrolipolprotein + 5,10-Methylenetetrahydrofolate + Ammonium in the cytosol. glycine cleavage complex (EC 2.1.2.10), encoded by (BCERE0023_RS20915 and BCERE0023_RS24530) or (WP_000088596.1 or BCERE0023_RS01750).
- Dihydrolipolprotein + Nicotinamide adenine dinucleotide => proton + Lipoylprotein + Nicotinamide adenine dinucleotide - reduced in the cytosol. glycine-cleavage complex (EC 1.8.1.4), encoded by (unknown gene and BCERE0023_RS24530) or (BCERE0023_RS20920 and BCERE0023_RS24530 and BCERE0023_RS20925).
- Acetyl-CoA + Glycine => L-2-amino-3-oxobutanoic acid + Coenzyme A in the cytosol. glycine C-acetyltransferase irreversible, encoded by BCERE0023_RS03180.
- proton + 3-hydroxypyruvate + Nicotinamide adenine dinucleotide - reduced <=> D-glycerate + Nicotinamide adenine dinucleotide in the cytosol. glycerate dehydrogenase (EC 1.1.1.29), encoded by (BCERE0023_RS06930 or BCERE0023_RS24075) or (BCERE0023_RS06930 or BCERE0023_RS24075) or (BCERE0023_RS06930 or BCERE0023_RS24075).
- proton + 3-hydroxypyruvate + Nicotinamide adenine dinucleotide phosphate - reduced <=> D-glycerate + Nicotinamide adenine dinucleotide phosphate in the cytosol. Glycerate dehydrogenase (NADP) (EC 1.1.1.79, 1.1.1.81), encoded by (BCERE0023_RS24075 or BCERE0023_RS06930) or (BCERE0023_RS24075 or BCERE0023_RS06930).
- L-homoserine + Nicotinamide adenine dinucleotide <=> L-Aspartate 4-semialdehyde + proton + Nicotinamide adenine dinucleotide - reduced in the cytosol. homoserine dehydrogenase (NADH) (EC 1.1.1.3), encoded by (BCERE0023_RS12275 or BCERE0023_RS09285 or WP_002063155.1 or WP_000659107.1 or WP_000701764.1 or WP_001066899.1 or BCERE0023_RS26435 or WP_000826621.1) or (BCERE0023_RS12275 or BCERE0023_RS09285 or WP_002063155.1 or WP_000659107.1 or WP_000701764.1 or WP_001066899.1 or BCERE0023_RS26435 or WP_000826621.1).
- L-homoserine + Nicotinamide adenine dinucleotide phosphate <=> L-Aspartate 4-semialdehyde + proton + Nicotinamide adenine dinucleotide phosphate - reduced in the cytosol. homoserine dehydrogenase (NADPH) (EC 1.1.1.3), encoded by (WP_000659107.1 or WP_002063155.1 or BCERE0023_RS26435 or WP_000826621.1 or WP_000701764.1 or WP_001066899.1 or BCERE0023_RS12275 or BCERE0023_RS09285) or (BCERE0023_RS12275 or BCERE0023_RS09285 or WP_000659107.1 or WP_002063155.1 or WP_000826621.1 or BCERE0023_RS26435 or WP_001066899.1 or WP_000701764.1).
- ATP + L-homoserine => ADP + proton + O-phosphonato-L-homoserine(2-) in the cytosol. homoserine kinase (EC 2.7.1.39), encoded by BCERE0023_RS09295 or WP_000612105.1.
- Water + O-phosphonato-L-homoserine(2-) => hydrogenphosphate + L-threonine in the cytosol. Threonine Synthase (EC 4.2.3.1), encoded by BCERE0023_RS09290 or WP_000276439.1.
- Nicotinamide adenine dinucleotide + L-threonine => L-2-amino-3-oxobutanoic acid + proton + Nicotinamide adenine dinucleotide - reduced in the cytosol. L-threonine dehydrogenase (EC 1.1.1.103), encoded by BCERE0023_RS03185 or BCERE0023_RS03185.
- L-threonine => 2-Oxobutanoate + Ammonium in the cytosol. L-Threonine Deaminase (EC 4.3.1.19), encoded by BCERE0023_RS11565 or BCERE0023_RS08785 or WP_000250321.1.
- 3-Phospho-D-glycerate + Nicotinamide adenine dinucleotide <=> 3-phosphonatooxypyruvate(3-) + proton + Nicotinamide adenine dinucleotide - reduced in the cytosol. 3-Phospho-D-glycerateNAD+ 2-oxidoreductase (EC 1.1.1.95), encoded by BCERE0023_RS15570.
- 3-phosphonatooxypyruvate(3-) + L-glutamate => 2-Oxoglutarate + O-Phospho-L-serine in the cytosol. Phosphoserine Transaminase (EC 2.6.1.52), encoded by BCERE0023_RS15575.
- Water + O2 + Sarcosine => formaldehyde + Glycine + Hydrogen peroxide in the cytosol. sarcosine oxidase (EC 1.5.3.1), encoded by unknown gene and BCERE0023_RS13505.
- D-serine => Ammonium + Pyruvate in the cytosol. d_Serine deaminase (EC 4.3.1.18), encoded by (BCERE0023_RS11730 or BCERE0023_RS08500) or WP_000658543.1.

Subsystem: Glycine, serine, alanine, and threonine metabolism